One subsystem of AGORA 1.03 Alcaligenes faecalis subsp. faecalis NCIB 8687, a genome-scale metabolic model of Alcaligenes faecalis subsp. faecalis NCIB 8687: 11 reactions and 10 genes.

1. 5-dehydro-D-gluconate reductase, EC 1.1.1, 1.1.1.69
   5-Dehydro-D-gluconate + proton + Nicotinamide adenine dinucleotide phosphate - reduced <-> D-gluconate + Nicotinamide adenine dinucleotide phosphate  (cytosol)
   Genes: g.24921.CDS.187

2. Deoxyribokinase, EC 2.7.1.15
   ATP + 2-deoxy-D-ribose -> 2-deoxy-D-ribose 5-phosphate(2-) + ADP + proton  (cytosol)
   Genes: g.24921.CDS.303

3. Sedoheptulose 1,7-bisphosphate D-glyceraldehyde-3-phosphate-lyase, EC 4.1.2, 4.1.2.13
   Sedoheptulose 1,7-bisphosphate <-> Dihydroxyacetone phosphate + D-Erythrose 4-phosphate  (cytosol)
   Genes: g.24921.CDS.2452

4. Transaldolase, EC 2.2.1.2
   Glyceraldehyde 3-phosphate + Sedoheptulose 7-phosphate <-> D-Erythrose 4-phosphate + D-Fructose 6-phosphate  (cytosol)
   Genes: 1156918.4.peg.2270

5. Transketolase, EC 2.2.1.1
   D-Erythrose 4-phosphate + D-xylulose 5-phosphate(2-) <-> D-Fructose 6-phosphate + Glyceraldehyde 3-phosphate  (cytosol)
   Genes: 1156918.4.peg.2419

6. Transketolase, EC 2.2.1.1
   alpha-D-Ribose 5-phosphate + D-xylulose 5-phosphate(2-) <-> Glyceraldehyde 3-phosphate + Sedoheptulose 7-phosphate  (cytosol)
   Genes: 1156918.4.peg.2419

7. phosphogluconate dehydrogenase, NAD-dependent
   6-Phospho-D-gluconate + Nicotinamide adenine dinucleotide -> carbon dioxide + Nicotinamide adenine dinucleotide - reduced + D-ribulose 5-phosphate(2-)  (cytosol)
   Genes: 1156918.4.peg.2351

8. Ribulose 5-Phosphate 3-Epimerase, EC 5.1.3.1
   D-ribulose 5-phosphate(2-) <-> D-xylulose 5-phosphate(2-)  (cytosol)
   Genes: ((g.24921.CDS.2933)) or ((g.24921.CDS.3040))

9. Ribose-5-Phosphate Isomerase, EC 5.3.1.6
   alpha-D-Ribose 5-phosphate <-> D-ribulose 5-phosphate(2-)  (cytosol)
   Genes: 1156918.4.peg.1762

10. Ribokinase, EC 2.7.1.15
   ATP + D-ribose -> ADP + proton + alpha-D-Ribose 5-phosphate  (cytosol)
   Genes: g.24921.CDS.303

11. Phosphoribosylpyrophosphate Synthetase, EC 2.7.6.1
   ATP + alpha-D-Ribose 5-phosphate <-> AMP + proton + 5-Phospho-alpha-D-ribose 1-diphosphate  (cytosol)
   Genes: g.24921.CDS.1966

Subsystem: Pentose phosphate pathway